One subsystem of NT5011 (franciscozorrilla/melanie_screen_GEMs), a genome-scale metabolic model of an organism or community that the file does not name: 3 reactions and 3 genes.
The model file names no subsystems; reactions are grouped by the subsystem or pathway that their identifiers have in BiGG, VMH, KEGG or MetaCyc, so a group may be only a fragment of its pathway.

1. Acyl-CoA dehydrogenase (butanoyl-CoA), EC 1.3.99.2
   Crotonoyl-CoA + H+ + NADH -> Butanoyl-CoA + NAD+  (cytosol)
   Genes: NZ_LR027880_1_615

2. Acyl-CoA dehydrogenase (hexanoyl-CoA), EC 1.3.1.44
   H+ + Trans-Hex-2-enoyl-CoA + NADH -> Hexanoyl-CoA (n-C6:0CoA) + NAD+  (cytosol)
   Genes: NZ_LR027880_1_615

3. Fatty acid  CoA ligase  tetradecanoate
   ATP + CoA + Tetradecanoate (n-C14:0) -> AMP + Diphosphate + Tetradecanoyl-CoA (n-C14:0CoA)  (cytosol)
   Genes: NZ_LR027880_1_3502 or NZ_LR027880_1_3509

Genes: NZ_LR027880_1_615, NZ_LR027880_1_3502, NZ_LR027880_1_3509

Subsystem: Fatty Acid Degradation